Path2Models BMID000000141775: Taurine and hypotaurine metabolism
Organism: Bifidobacterium longum subsp. longum (strain JDM301)
4 reactions and 7 genes.
The model assigns no subsystems; reactions are grouped by the KEGG pathway of their KEGG reaction, so a group may be only a fragment of its pathway. Arrows are two-way because the pipeline did not curate directions.

- CoA + acetyl phosphate(2-) <-> acetyl-CoA(4-) + phosphate in the intracellular. acetyl-CoA:phosphate acetyltransferase (EC 2.3.1.8), encoded by BLJ_0756.
- acetyl phosphate(2-) + ADP <-> acetate + ATP in the intracellular. ATP:acetate phosphotransferase (EC 2.7.2.1, 2.7.2.15), encoded by BLJ_0755.
- H2O + NAD(+) + L-glutamate <-> H(+) + NADH(2-) + NH4(+) + 2-oxoglutarate in the intracellular. L-glutamate:NAD+ oxidoreductase (deaminating) (EC 1.4.1.2, 1.4.1.3, 1.4.1.4), encoded by BLJ_0009 or BLJ_0916 or BLJ_0918 or BLJ_0962.
- H2O + L-alanine zwitterion + NAD(+) <-> H(+) + NADH(2-) + NH4(+) + pyruvate in the intracellular. L-Alanine:NAD+ oxidoreductase (deaminating) (EC 1.4.1.1), encoded by BLJ_1063.

Genes: BLJ_0756, BLJ_0755, BLJ_0009, BLJ_0916, BLJ_0918, BLJ_0962, BLJ_1063